One subsystem of AGORA2 Ruminococcus flavefaciens ATCC 19208, a genome-scale metabolic model of Ruminococcus flavefaciens ATCC 19208, version 2.01: 18 reactions and 2 genes.

- L-alanyl-L-aspartate + H2O <-> L-alanine + L-aspartate in the cytosol. Hydrolysis of L-alanyl-L-aspartate (EC 3.4.11.23), encoded by g.210295.CDS.552 or g.210295.CDS.2987. MetaNetX MNXR63966.
- L-alanyl-L-glutamine + H2O <-> L-alanine + L-glutamine in the cytosol. Hydrolysis of L-alanyl-L-glutamine (EC 3.4.11.23), encoded by g.210295.CDS.552 or g.210295.CDS.2987. MetaNetX MNXR63967.
- L-alanyl-L-glutamate + H2O <-> L-alanine + L-glutamate in the cytosol. Hydrolysis of L-alanyl-L-glutamate (EC 3.4.11.23), encoded by g.210295.CDS.552 or g.210295.CDS.2987. MetaNetX MNXR46338.
- L-alanylglycine + H2O <-> L-alanine + Glycine in the cytosol. Hydrolysis of L-alanylglycine (EC 3.4.11.23), encoded by g.210295.CDS.552 or g.210295.CDS.2987. MetaNetX MNXR63968.
- L-alanyl-L-histidine + H2O <-> L-alanine + L-histidine in the cytosol. Hydrolysis of L-alanyl-L-histidine (EC 3.4.11.23), encoded by g.210295.CDS.552 or g.210295.CDS.2987. MetaNetX MNXR63969.
- L-alanyl-L-leucine + H2O <-> L-alanine + L-leucine in the cytosol. Hydrolysis of L-alanyl-L-leucine (EC 3.4.11.23), encoded by g.210295.CDS.552 or g.210295.CDS.2987. MetaNetX MNXR14387.
- L-alanyl-L-threonine + H2O <-> L-alanine + L-threonine in the cytosol. Hydrolysis of L-alanyl-L-threonine (EC 3.4.11.23), encoded by g.210295.CDS.552 or g.210295.CDS.2987. MetaNetX MNXR80879.
- H2O + L-methionyl-L-alanine <-> L-alanine + L-methionine in the cytosol. Hydrolysis of L-methionyl-L-alanine (EC 3.4.11.23), encoded by g.210295.CDS.552 or g.210295.CDS.2987. MetaNetX MNXR80876.
- Glycyl-L-methionine + H2O <-> Glycine + L-methionine in the cytosol. Hydrolysis of Glycyl-L-methionine (EC 3.4.11.23), encoded by g.210295.CDS.552 or g.210295.CDS.2987. MetaNetX MNXR63965.
- Glycyl-L-asparagine + H2O <-> L-asparagine + Glycine in the cytosol. Hydrolysis of Glycyl-L-asparagine (EC 3.4.11.23), encoded by g.210295.CDS.552 or g.210295.CDS.2987. MetaNetX MNXR63971.
- Glycyl-L-aspartate + H2O <-> L-aspartate + Glycine in the cytosol. Hydrolysis of Glycyl-L-aspartate (EC 3.4.11.23), encoded by g.210295.CDS.552 or g.210295.CDS.2987. MetaNetX MNXR63975.
- Glycyl-L-glutamine + H2O <-> L-glutamine + Glycine in the cytosol. Hydrolysis of Glycyl-L-glutamine (EC 3.4.11.23), encoded by g.210295.CDS.552 or g.210295.CDS.2987. MetaNetX MNXR63972.
- Glycyl-L-glutamate + H2O <-> L-glutamate + Glycine in the cytosol. Hydrolysis of Glycyl-L-glutamate (EC 3.4.11.23), encoded by g.210295.CDS.552 or g.210295.CDS.2987. MetaNetX MNXR63973.
- Glycylleucine + H2O <-> Glycine + L-leucine in the cytosol. Hydrolysis of Glycylleucine (EC 3.4.11.2), encoded by g.210295.CDS.552 or g.210295.CDS.2987. MetaNetX MNXR100349.
- Glycylphenylalanine + H2O <-> Glycine + L-phenylalanine in the cytosol. Hydrolysis of Glycylphenylalanine (EC 3.4.11.2), encoded by g.210295.CDS.552 or g.210295.CDS.2987. MetaNetX MNXR100357.
- Glycylproline + H2O <-> Glycine + L-proline in the cytosol. Hydrolysis of Prolylglycine (EC 3.4.13.18), encoded by g.210295.CDS.552 or g.210295.CDS.2987. MetaNetX MNXR100360.
- Glycyl-L-tyrosine + H2O <-> Glycine + L-tyrosine in the cytosol. Hydrolysis of Glycyl-L-tyrosine (EC 3.4.11.23), encoded by g.210295.CDS.552 or g.210295.CDS.2987. MetaNetX MNXR29607.
- Gly-Cys + H2O -> L-cysteine + Glycine in the cytosol. Gly-Cys aminopeptidase, encoded by g.210295.CDS.552 or g.210295.CDS.2987. MetaNetX MNXR29604.

Subsystem: Peptide metabolism